Path2Models BMID000000142209: Streptomycin biosynthesis
Organism: Shimwellia blattae (strain ATCC 29907 / DSM 4481 / JCM 1650 / NBRC 105725 / CDC 9005-74)
5 reactions and 5 genes.
The model assigns no subsystems; reactions are grouped by the KEGG pathway of their KEGG reaction, so a group may be only a fragment of its pathway. Arrows are two-way because the pipeline did not curate directions.

1. ATP:D-glucose 6-phosphotransferase (MNXR2720_i), EC 2.7.1.1, 2.7.1.2
   H(+) + beta-D-glucose 6-phosphate(2-) + ADP <=> ATP + D-glucopyranose  (intracellular)
   Genes: EBL_c11260
   KEGG R00299

2. 1D-myo-Inositol 3-phosphate phosphohydrolase (MNXR3546_i), EC 3.1.3.25
   H2O + 1D-myo-inositol 3-phosphate(2-) <=> myo-inositol + phosphate  (intracellular)
   Genes: EBL_c10250
   KEGG R01187

3. dTDPglucose 4,6-hydro-lyase (MNXR5009_i), EC 4.2.1.46
   H2O + dTDP-4-dehydro-6-deoxy-alpha-D-glucose <=> dTDP-alpha-D-glucose  (intracellular)
   Genes: EBL_c37970
   KEGG R06513

4. dTTP:alpha-D-glucose-1-phosphate thymidylyltransferase (MNXR31449_i), EC 2.7.7.24, 2.7.7.33
   H(+) + diphosphate(3-) + dTDP-alpha-D-glucose <=> H(+) + dTTP(3-) + alpha-D-glucose 1-phosphate(2-)  (intracellular)
   Genes: EBL_c37960
   KEGG R02328

5. alpha-D-Glucose 1-phosphate 1,6-phosphomutase (MNXR53829_i), EC 5.4.2.2, 5.4.2.5
   beta-D-glucose 6-phosphate(2-) <=> alpha-D-glucose 1-phosphate(2-)  (intracellular)
   Genes: EBL_c26860
   KEGG R08639

Genes: EBL_c11260, EBL_c10250, EBL_c37970, EBL_c37960, EBL_c26860